AGORA2 Acinetobacter baumannii NIPH 528: Inositol phosphate metabolism
Organism: Acinetobacter baumannii NIPH 528
3 reactions and 1 gene.

reaction | equation | compartment | EC | gene rule | PMID
Myo-Inositol 1-Phosphatase | H2O + 1D-myo-inositol 1-phosphate(2-) -> myo-inositol + phosphate | cytosol | 3.1.3.25 | F916_RS20190 | -
Myo-Inositol 3-Phosphatase | H2O + 1D-myo-inositol 3-phosphate(2-) -> myo-inositol + phosphate | cytosol | 3.1.3.25 | F916_RS20190 | -
Myo-Inositol 4-Phosphatase | H2O + 1D-myo-inositol 4-phosphate(2-) -> myo-inositol + phosphate | cytosol | 3.1.3.25 | F916_RS20190 | -